KBase model GCF_000013365.1: Lipopolysaccharide Biosynthesis / Recycling
Organism: Rhodopseudomonas palustris HaA2
10 reactions and 2 genes.
The model file names no subsystems; reactions are grouped by the subsystem or pathway that their identifiers have in BiGG, VMH, KEGG or MetaCyc, so a group may be only a fragment of its pathway.

1. LPS heptose kinase I (LPS core synthesis)
   ATP + heptosyl-heptosyl-kdo2-lipidA => ADP + 4 H+ + phospho-heptosyl-heptosyl-kdo2-lipidA  (cytosol)

2. heptosyltransferase III (LPS core synthesis)
   ADP-L-glycero-D-manno-heptose + phospho-heptosyl-heptosyl-kdo2-lipidA => ADP + heptosyl-phospho-heptosyl-heptosyl-kdo2-lipidA  (cytosol)

3. LPS heptose kinase II (LPS core synthesis)
   ATP + heptosyl-phospho-heptosyl-heptosyl-kdo2-lipidA => ADP + H+ + phospho-heptosyl-phospho-heptosyl-heptosyl-kdo2-lipidA  (cytosol)

4. 3-deoxy-D-manno-octulosonic acid transferase III (LPS core biosynthesis)
   CMP-KDO + phospho-heptosyl-phospho-heptosyl-heptosyl-kdo2-lipidA => CMP + H+ + kdo-phospho-heptosyl-phospho-heptosyl-heptosyl-kdo2-lipidA  (cytosol)

5. rhamnosyltransferase I (LPS core biosynthesis)
   4 H+ + dTDP-rhamnose + kdo-phospho-heptosyl-phospho-heptosyl-heptosyl-kdo2-lipidA => dTDP + inner core oligosaccharide lipid A  (cytosol)

6. glucosyltransferase I (LPS core synthesis)
   UDP-glucose + inner core oligosaccharide lipid A <=> UDP + 4 H+ + glucosyl-inner core oligosaccharide lipid A  (cytosol)
   Genes: RPB_RS14750 and RPB_RS21330

7. galactosyltransferase I (LPS core synthesis)
   UDP-glucose + glucosyl-inner core oligosaccharide lipid A => UDP + galactosyl-glucosyl-inner core oligosaccharide lipid A  (cytosol)

8. glucosyltransferase II (LPS core synthesis)
   UDP-glucose + galactosyl-glucosyl-inner core oligosaccharide lipid A => UDP + glucosyl-galactosyl-glucosyl-inner core oligosaccharide lipid A  (cytosol)

9. glucosyltransferase III (LPS core synthesis)
   UDP-glucose + glucosyl-galactosyl-glucosyl-inner core oligosaccharide lipid A => UDP + glucosyl-glucosyl-galactosyl-glucosyl-inner core oligosaccharide lipid A  (cytosol)

10. heptosyltransferase IV (LPS core synthesis)
   ADP-L-glycero-D-manno-heptose + glucosyl-glucosyl-galactosyl-glucosyl-inner core oligosaccharide lipid A => ADP + core oligosaccharide lipid A  (cytosol)

Genes: RPB_RS14750, RPB_RS21330